One subsystem of THZPSN3 (BioSystemsUM/BioISO), a genome-scale metabolic model of Escherichia coli str. K-12 substr. MG1655: 19 reactions and 20 genes.

- L-Aspartate + ATP <=> 4-Phospho-L-aspartate + ADP in the cytoplasm. aspartate kinase (EC 2.7.2.4), encoded by thrA [b0002] or metL [b3940] or lysC [b4024].
- L-Aspartate 4-semialdehyde + Nicotinamide adenine dinucleotide phosphate + Phosphate <=> 4-Phospho-L-aspartate + H+ + Nicotinamide adenine dinucleotide phosphate - reduced in the cytoplasm. aspartate-semialdehyde dehydrogenase (EC 1.2.1.11), encoded by asd [b3433].
- L-Allo-threonine + Nicotinamide adenine dinucleotide phosphate <=> L-2-Amino-3-oxobutanoate + H+ + Nicotinamide adenine dinucleotide phosphate - reduced in the cytoplasm. L-allo-threonine dehydrogenase (EC 1.1.1.381), encoded by ydfG [b1539].
- L-2-Amino-3-oxobutanoate + H+ => Aminoacetone + CO2 in the cytoplasm. L-2-amino-3-oxobutanoate decarboxylation (spontaneous) (EC 1.1.1.381), spontaneous (no gene).
- Aminoacetone + H+ + Nicotinamide adenine dinucleotide - reduced <=> 1-Aminopropan-2-ol + Nicotinamide adenine dinucleotide in the cytoplasm. aminopropanol dehydrogenase reversible (EC 1.1.1.75), encoded by gldA [b3945].
- L-Homoserine + Nicotinamide adenine dinucleotide phosphate <=> L-Aspartate 4-semialdehyde + H+ + Nicotinamide adenine dinucleotide phosphate - reduced in the cytoplasm. homoserine dehydrogenase (NADPH) (EC 1.1.1.3), encoded by metL [b3940] or thrA [b0002].
- L-Aspartate 4-semialdehyde + Pyruvate => 2,3-Dihydrodipicolinate + H+ + 2 H2O in the cytoplasm. dihydrodipicolinate synthase (EC 4.2.1.52), encoded by dapA [b2478].
- 2,3-Dihydrodipicolinate + H+ + Nicotinamide adenine dinucleotide phosphate - reduced => Nicotinamide adenine dinucleotide phosphate + 2,3,4,5-Tetrahydrodipicolinate in the cytoplasm. dihydrodipicolinate reductase (NADPH) (EC 1.3.1.26), encoded by dapB [b0031].
- H2O + Succinyl-CoA + 2,3,4,5-Tetrahydrodipicolinate => Coenzyme A + N-Succinyl-2-L-amino-6-oxoheptanedioate in the cytoplasm. tetrahydrodipicolinate succinylase (EC 2.3.1.117), encoded by dapD [b0166].
- 2-Oxoglutarate + N-Succinyl-LL-2,6-diaminoheptanedioate <=> L-Glutamate + N-Succinyl-2-L-amino-6-oxoheptanedioate in the cytoplasm. succinyldiaminopimelate transaminase (EC 2.6.1.17), encoded by argD [b3359].
- ATP + L-Homoserine => ADP + H+ + O-Phospho-L-homoserine in the cytoplasm. homoserine kinase (EC 2.7.1.39), encoded by thrB [b0003].
- H2O + O-Phospho-L-homoserine => Phosphate + L-Threonine in the cytoplasm. threonine synthase (EC 4.2.3.1), encoded by thrC [b0004].
- L-Threonine => Acetaldehyde + Glycine in the cytoplasm. Threonine aldolase (EC 4.1.2.5), encoded by glyA [b2551] or ltaE [b0870].
- H2O + L-Threonine O-3-phosphate => Phosphate + L-Threonine in the periplasm. phospho-L-threonine phosphatase (periplasmic) (EC 3.1.3), encoded by aphA [b4055].
- H2O + N-Succinyl-LL-2,6-diaminoheptanedioate => LL-2,6-Diaminoheptanedioate + Succinate in the cytoplasm. succinyl-diaminopimelate desuccinylase (EC 3.5.1.18), encoded by dapE [b2472].
- LL-2,6-Diaminoheptanedioate <=> meso-2,6-Diaminoheptanedioate in the cytoplasm. diaminopimelate epimerase (EC 5.1.1.7), encoded by dapF [b3809].
- meso-2,6-Diaminoheptanedioate + H+ => CO2 + L-Lysine in the cytoplasm. diaminopimelate decarboxylase (EC 4.1.1.20), encoded by lysA [b2838].
- H+ + L-Lysine => 1,5-Diaminopentane + CO2 in the cytoplasm. lysine decarboxylase (EC 4.1.1.18), encoded by ldcC [b0186] or cadA [b4131].
- L-Allo-threonine => Acetaldehyde + Glycine in the cytoplasm. L-allo-Threonine Aldolase (EC 4.1.2.5), encoded by glyA [b2551] or ltaE [b0870].

Genes: gldA, asd, thrA, metL, lysC, ydfG, lysA, dapF, dapB, dapA, thrB, ldcC, cadA, aphA, dapE, argD, dapD, glyA, ltaE, thrC

Subsystem: Threonine and Lysine Metabolism